Bradyrhizobium_sp__Leaf396_SEED_model (roschlec/phdproject): Phenylalanine metabolism
Organism: Bradyrhizobium sp. Leaf396
11 reactions and 15 genes.
The model file names no subsystems; reactions are grouped by the subsystem or pathway that their identifiers have in BiGG, VMH, KEGG or MetaCyc, so a group may be only a fragment of its pathway.

- H2O + H+ + 2-Phenylacetamide ⇌ NH3 + PACT in the cytosol_0. 2-phenylacetamide amidohydrolase (EC 3.5.1.4), encoded by fig|1736363.4.peg.5372 or fig|1736363.4.peg.3920 or fig|1736363.4.peg.5761.
- ATP + CoA + PACT → PPi + AMP + 2 H+ + Phenylacetyl-CoA in the cytosol_0. Phenylacetate:CoA ligase (EC 6.2.1.30), encoded by fig|1736363.4.peg.3470.
- NADH + O2 + H+ + Melilotate → H2O + NAD + 2,3-Dihydroxyphenylpropanoate in the cytosol_0. 3 2 hydroxyphenylpropanoate NADH2 oxygen oxidoreductase3 hydroxylating (EC 1.14.13.4), encoded by fig|1736363.4.peg.4098.
- L-Phenylalanine + H+ → CO2 + Phenethylamine in the cytosol_0. L phenylalanine carboxy lyase phenylethylamine forming (EC 4.1.1.28, 4.1.1.53), encoded by fig|1736363.4.peg.6034.
- NAD + 4 H+ + (3S)-3-Hydroxyadipyl-CoA ⇌ NADH + 3-Oxoadipyl-CoA in the cytosol_0. (S)-3-hydroxyacyl-CoA:NAD+ oxidoreductase (EC 1.1.1.157, 1.1.1.35), encoded by ((fig|1736363.4.peg.1323 or fig|1736363.4.peg.7400 or fig|1736363.4.peg.5507 or fig|1736363.4.peg.3019 or fig|1736363.4.peg.1718) and fig|1736363.4.peg.1718) or (fig|1736363.4.peg.1323 or fig|1736363.4.peg.7400 or fig|1736363.4.peg.5507 or fig|1736363.4.peg.1718 or fig|1736363.4.peg.3019).
- L-Phenylalanine ⇌ NH3 + (E)-Cinnamate in the cytosol_0. L phenylalanine ammonia lyase trans cinnamate forming (EC 4.3.1.24, 4.3.1.25, 4.3.1.5), encoded by fig|1736363.4.peg.3797.
- NADH + O2 + H+ + 3-Coumaric acid → H2O + NAD + 2,3-dihydroxicinnamic acid in the cytosol_0. 2E 3 3 hydroxyphenylprop 2 enoate NADH oxygen oxidoreductase 2 hydroxylating (EC 1.14.13.127), encoded by fig|1736363.4.peg.4098.
- H2O + Oxopent-4-enoate → 4-Hydroxy-2-oxovalerate in the cytosol_0. 2-oxopent-4-enoate hydratase (EC 4.2.1.80), encoded by fig|1736363.4.peg.6349.
- NADH + O2 + H+ + Dihydro-3-coumaric acid → H2O + NAD + 2,3-Dihydroxyphenylpropanoate in the cytosol_0. 3 3 hydroxyphenylpropanoate NADH oxygen oxidoreductase 2 hydroxylating (EC 1.14.13.127), encoded by fig|1736363.4.peg.4098.
- 2-Oxoglutarate + L-Phenylalanine ⇌ L-Glutamate + Phenylpyruvate in the cytosol_0. L-Phenylalanine:2-oxoglutarate aminotransferase (EC 2.6.1.1, 2.6.1.5, 2.6.1.57), encoded by fig|1736363.4.peg.4296 and fig|1736363.4.peg.4296.
- O2 + Phenylpyruvate → CO2 + 2-Hydroxyphenylacetate in the cytosol_0. Phenylpyruvate:oxygen oxidoreductase (hydroxylating,decarboxylating) (EC 1.13.11.27), encoded by fig|1736363.4.peg.6074 or fig|1736363.4.peg.6074.